AGORA2 Staphylococcus aureus M2: Glutathione metabolism
Organism: Staphylococcus aureus M2
4 reactions and 3 genes.

- L-cysteinylglycine + Water -> L-cysteine + Glycine in the cytosol. Alanyl Aminopeptidase (Cys-Gly) (EC 3.4.11.1, 3.4.11.2, 3.4.11.23, 3.4.13.-, 3.4.13.18), encoded by C679_RS0105030 or C679_RS0108590 or C679_RS0110800.
- ATP + L-cysteine + L-glutamate -> ADP + gamma-L-Glutamyl-L-cysteine + proton + hydrogenphosphate in the cytosol. Gamma-Glutamylcysteine Synthetase (EC 6.3.2.2), no gene assigned.
- ATP + gamma-L-Glutamyl-L-cysteine + Glycine -> ADP + Reduced glutathione + proton + hydrogenphosphate in the cytosol. Glutathione Synthetase (EC 6.3.2.3), no gene assigned.
- L-cysteinylglycine + L-glutamate -> Reduced glutathione + Water in the cytosol. Gamma-glutamyltransferase (EC 2.3.2.2), no gene assigned.

Genes: C679_RS0105030, C679_RS0108590, C679_RS0110800